124 (SBRG/bigg_models): Transport Inner Membrane
Organism: an organism or community that the file does not name
10 reactions and 7 genes.

1. Tartrate facilitated transport periplasm (TARTRtpp)
   L-tartrate [periplasm] ⇌ L-tartrate [cytosol]

2. Aminoimidazole riboside facilitated transport periplasm (AIRStpp)
   Aminoimidazole-riboside [periplasm] ⇌ Aminoimidazole-riboside [cytosol]

3. L cystine uptake via ABC system periplasm (CYSIabcpp), EC 3.6.3.21
   ATP [cytosol] + H2O [cytosol] + L-Cystine [periplasm] → Phosphate [cytosol] + ADP [cytosol] + L-Cystine [cytosol] + H+ [cytosol]

4. Salmochelin S4 transport via ABC system periplasm (SALCHS4abcpp)
   Salmochelin-S4 [cytosol] + H2O [cytosol] + ATP [cytosol] → Phosphate [cytosol] + H+ [cytosol] + ADP [cytosol] + Salmochelin-S4 [periplasm]
   Genes: ECABU_c12100

5. Deoxy D ribose transport via proton symport periplasm (DRIBtpp)
   H+ [periplasm] + 2-Deoxy-D-ribose [periplasm] ⇌ H+ [cytosol] + 2-Deoxy-D-ribose [cytosol]
   Genes: ECABU_c02930

6. Oxaloacetate transport via proton symport 2 H  periplasm (OAAt2_2pp)
   Oxaloacetate [periplasm] + 2 H+ [periplasm] → 2 H+ [cytosol] + Oxaloacetate [cytosol]
   Genes: ECABU_c39670

7. Enterochelin transport2 via ABC system periplasm (FEENTER2tpp)
   Enterochelin [cytosol] + ATP [cytosol] + H2O [cytosol] → Phosphate [cytosol] + ADP [cytosol] + H+ [cytosol] + Enterochelin [periplasm]
   Genes: ECABU_c12100

8. 4 hydroxyphenylacetate transport in via proton symport periplasm (4HOXPACt2pp)
   4-Hydroxyphenylacetate [periplasm] + H+ [periplasm] → H+ [cytosol] + 4-Hydroxyphenylacetate [cytosol]
   Genes: ECABU_c25800

9. Cellobiose transport via PEPPyr  periplasm (CLBptspp)
   Cellobiose [periplasm] + Phosphoenolpyruvate [cytosol] → Pyruvate [cytosol] + Cellobiose 6 phosphate [cytosol]
   Genes: ECABU_c17610 and ECABU_c17620 and ECABU_c17630

10. Salicin transport via PEPPyr  periplasm (SALCptspp)
   Phosphoenolpyruvate [cytosol] + Salicin [periplasm] → Pyruvate [cytosol] + Salicin 6 phosphate [cytosol]
   Genes: ECABU_c17610 and ECABU_c17620 and ECABU_c17630

Genes: ECABU_c12100, ECABU_c02930, ECABU_c39670, ECABU_c25800, ECABU_c17610, ECABU_c17620, ECABU_c17630